Nucleotide salvage pathway in Yersinia enterocolitica subsp enterocolitica 8081
Subsystem of AGORA2 Yersinia enterocolitica subsp enterocolitica 8081, a genome-scale metabolic model of Yersinia enterocolitica subsp enterocolitica 8081, version 2.01. It holds 4 reactions and 4 genes.

reaction | equation | compartment | EC | gene rule | PMID
ADPT: Adenine Phosphoribosyltransferase | Adenine + 5-Phospho-alpha-D-ribose 1-diphosphate => AMP + Diphosphate | cytosol | 2.4.2.7, 2.4.2.8 | g.26596.CDS.3402 | -
GUAPRT: Guanine Phosphoribosyltransferase | Guanine + 5-Phospho-alpha-D-ribose 1-diphosphate => GMP + Diphosphate | cytosol | 2.4.2.22, 2.4.2.7, 2.4.2.8 | g.26596.CDS.890 or g.26596.CDS.3404 | -
HXPRT: Hypoxanthine Phosphoribosyltransferase (Hypoxanthine) | Hypoxanthine + 5-Phospho-alpha-D-ribose 1-diphosphate => IMP + Diphosphate | cytosol | 2.4.2.8 | g.26596.CDS.890 | -
UPPRT: uracil phosphoribosyltransferase | 5-Phospho-alpha-D-ribose 1-diphosphate + uracil => Diphosphate + UMP | cytosol | 2.4.2.9 | g.26596.CDS.1151 and unknown gene | -

Genes: g.26596.CDS.3402, g.26596.CDS.890, g.26596.CDS.3404, g.26596.CDS.1151